One subsystem of EMBL GEMs Solobacterium moorei DSM 22971, a genome-scale metabolic model of Solobacterium moorei DSM 22971: 5 reactions and 4 genes.
The model file names no subsystems; reactions are grouped by the subsystem or pathway that their identifiers have in BiGG, VMH, KEGG or MetaCyc, so a group may be only a fragment of its pathway.

- ATP + Deamino-NAD+ + L-Glutamine + H2O => AMP + L-Glutamate + H+ + NAD+ + Diphosphate in the cytosol. Nicotinate-mononucleotide adenylyltransferase (EC 6.3.5.1), encoded by RGT18_RS08485.
- H2O + NMN => Phosphate + N Ribosylnicotinamide C11H15N2O5 in the cytosol. Nicotinamide ribonucleotide phosphohydrolase (EC 3.1.3.5), encoded by RGT18_RS01765 or RGT18_RS06630.
- Phosphate + N Ribosylnicotinamide C11H15N2O5 <=> H+ + Nicotinamide + Alpha-D-Ribose 1-phosphate in the cytosol. Purine nucleoside phosphorylase (EC 2.4.2.1), encoded by deoD.
- H+ + Nicotinate + Alpha-D-Ribose 1-phosphate => Phosphate + Nicotinate D-ribonucleoside in the cytosol. Nucleotide phosphatase (EC 2.4.2.1), no gene assigned.
- ATP + Nicotinate D-ribonucleoside => ADP + H+ + Nicotinate D-ribonucleotide in the cytosol. Nicotinate D-ribonucleotide synthase (ATP) (EC 2.7.1.173), encoded by RGT18_RS01765 or RGT18_RS06630.

Subsystem: NAD Metabolism